One subsystem of AGORA2 Escherichia coli KTE2, a genome-scale metabolic model of Escherichia coli KTE2, version 2.01: 185 reactions and 4 genes.

1. 1-hydroxy S-ibuprofen beta-glucuronidase
   1-hydroxy S-ibuprofen-glucuronide + H2O -> 1-hydroxy S-ibuprofen + D-glucuronate + H+  (cytosol)
   Genes: 1169324.3.2578_56.peg

2. 1-OH-midazolam-glucuronide beta-glucuronidase
   1-OH-midazolam-glucuronide + H2O -> 1-OH-midazolam + D-glucuronate  (cytosol)
   Genes: 1169324.3.2578_56.peg

3. 2-hydroxy-atorvastatin-acyl-glucuronide beta-glucuronidase
   2-hydroxy-atorvastatin-acyl-glucuronide + H2O -> 2-hydroxy-atorvastatin-acid / ortho-hydroxy-atorvastatin acid + D-glucuronate + H+  (cytosol)
   Genes: 1169324.3.2578_56.peg

4. 2-hydroxy-atorvastatin-lactone-glucuronide beta-glucuronidase
   2-hydroxy-atorvastatin-lactone-glucuronide + H2O -> 2-hydroxy-atorvastatin-lactone / ortho-hydroxy-atorvastatin lactone + D-glucuronate  (cytosol)
   Genes: 1169324.3.2578_56.peg

5. 2-hydroxy-S-ibuprofen beta-glucuronidase
   2-hydroxy S-ibuprofen-glucuronide + H2O -> 2-hydroxy-S-ibuprofen + D-glucuronate + H+  (cytosol)
   Genes: 1169324.3.2578_56.peg

6. 2-Hydroxy Carbamazepine Glucuronide beta-glucuronidase
   2-Hydroxy Carbamazepine Glucuronide + H2O -> 2-Hydroxycarbamazepine + D-glucuronate  (cytosol)
   Genes: 1169324.3.2578_56.peg

7. 2-Hydroxymetronidazole Glucuronide beta-glucuronidase
   2-Hydroxymetronidazole Glucuronide + H2O -> 2-Hydroxymetronidazole + D-glucuronate  (cytosol)
   Genes: 1169324.3.2578_56.peg

8. 3-hydroxy S-ibuprofen beta-glucuronidase
   3-hydroxy S-ibuprofen-glucuronide + H2O -> 3-hydroxy S-ibuprofen + D-glucuronate + H+  (cytosol)
   Genes: 1169324.3.2578_56.peg

9. 3-Hydroxy Carbamazepine Glucuronide beta-glucuronidase
   3-Hydroxy Carbamazepine Glucuronide + H2O -> 3-Hydroxycarbamazepine + D-glucuronate  (cytosol)
   Genes: 1169324.3.2578_56.peg

10. 3-Hydroxydesloratadine Glucuronide beta-glucuronidase
   3-Hydroxydesloratadine Glucuronide + H2O -> 3-Hydroxydesloratadine + D-glucuronate  (cytosol)
   Genes: 1169324.3.2578_56.peg

11. 3-Hydroxy N-Desethylamiodarone Glucuronide (3-Hydroxy_MDEA_Glc) (M15) beta-glucuronidase
   3-Hydroxy N-Desethylamiodarone Glucuronide (3-Hydroxy_MDEA_Glc) (M15) + H2O -> 3-Hydroxy N-Desethylamiodarone (3-Hydroxy_MDEA) (M8) + D-glucuronate  (cytosol)
   Genes: 1169324.3.2578_56.peg

12. 3-Hydroxymorphinan O-Glucuronide beta-glucuronidase
   3-Hydroxymorphinan O-Glucuronide + H2O -> 3-Hydroxymorphinan + D-glucuronate  (cytosol)
   Genes: 1169324.3.2578_56.peg

13. 4-Dehydroxytempol 1-O-Glucuronide beta-glucuronidase
   4-Dehydroxytempol 1-O-Glucuronide + H2O -> 4-Dehydroxytempol + D-glucuronate + H+  (cytosol)
   Genes: 1169324.3.2578_56.peg

14. 4-OH-midazolam-glucuronide beta-glucuronidase
   4-OH-midazolam-glucuronide + H2O -> 4-OH-midazolam + D-glucuronate  (cytosol)
   Genes: 1169324.3.2578_56.peg

15. 4-Hydroxydiclofenac Glucuronide beta-glucuronidase
   4-Hydroxydiclofenac Glucuronide + H2O -> 4-Hydroxydiclofenac + D-glucuronate + H+  (cytosol)
   Genes: 1169324.3.2578_56.peg

16. 4-Hydroxybenzyl Ketoprofen Glucuronide beta-glucuronidase
   4-Hydroxybenzyl Ketoprofen Glucuronide + H2O -> 4-Hydroxybenzyl Ketoprofen + D-glucuronate + H+  (cytosol)
   Genes: 1169324.3.2578_56.peg

17. 4-Hydroxy Levamisole Glucuronide beta-glucuronidase
   4-Hydroxy Levamisole Glucuronide + H2O -> 4-Hydroxy Levamisole (M1) + D-glucuronate  (cytosol)
   Genes: 1169324.3.2578_56.peg

18. 4-Hydroxymethamphetamine Glucuronide beta-glucuronidase
   4-Hydroxymethamphetamine Glucuronide + H2O -> 4-Hydroxymethamphetamine + D-glucuronate + H+  (cytosol)
   Genes: 1169324.3.2578_56.peg

19. 4-Hydroxypropranolol Glucuronide beta-glucuronidase
   4-Hydroxypropranolol Glucuronide + H2O -> 4-Hydroxypropanolol + D-glucuronate  (cytosol)
   Genes: 1169324.3.2578_56.peg

20. 4-Hydroxy Triazolam Glucuronide beta-glucuronidase
   4-Hydroxy Triazolam Glucuronide + H2O -> 4-Hydroxytriazolam + D-glucuronate  (cytosol)
   Genes: 1169324.3.2578_56.peg

21. 4-Hydroxyvoriconazole Glucuronide beta-glucuronidase
   4-Hydroxyvoriconazole Glucuronide + H2O -> 4-Hydroxyvoriconazole + D-glucuronate + H+  (cytosol)
   Genes: 1169324.3.2578_56.peg

22. Dihydrouracil Dehydrogenase (NADP) (5,6-dihydro-fluorouracil)
   5,6-Dihydro-5-fluorouracil + NADP+ <-> 5-Fluorouracil + H+ + NADPH  (cytosol)
   Genes: 1169324.3.3154_36.peg

23. 5-hydroxy-fluvastatin-glucuronide beta-glucuronidase
   5-hydroxy-fluvastatin-glucuronide + H2O -> 5-hydroxy-fluvastatin + D-glucuronate  (cytosol)
   Genes: 1169324.3.2578_56.peg

24. 5-Hydroxy-Sulfapyridine-O-Glucuronide beta-glucuronidase
   5-Hydroxy-Sulfapyridine-O-Glucuronide + H2O -> 5-Hydroxy-Sulfapyridine + D-glucuronate + H+  (cytosol)
   Genes: 1169324.3.2578_56.peg

25. 6-beta-OH-gliclazide-glucuronide beta-glucuronidase
   6-beta-OH-gliclazide-glucuronide + H2O -> 6-beta-OH-gliclazide + D-glucuronate  (cytosol)
   Genes: 1169324.3.2578_56.peg

26. 6-hydroxy-fluvastatin-glucuronide beta-glucuronidase
   6-hydroxy-fluvastatin-glucuronide + H2O -> 6-hydroxy-fluvastatin + D-glucuronate  (cytosol)
   Genes: 1169324.3.2578_56.peg

27. 7-beta-OH-gliclazide beta-glucuronidase
   7-beta-OH-gliclazide-glucuronide + H2O -> 7-beta-OH-gliclazide + D-glucuronate  (cytosol)
   Genes: 1169324.3.2578_56.peg

28. 7-hydroxy-Efavirenz Glucuronide beta-glucuronidase
   7-hydroxy-Efavirenz Glucuronide + H2O -> 7-hydroxy-Efavirenz + D-glucuronate + H+  (cytosol)
   Genes: 1169324.3.2578_56.peg

29. 8 14-Dihydroxyefavirenz Glucuronide beta-glucuronidase
   8,14-Dihydroxyefavirenz Glucuronide + H2O -> 8,14-Dihydroxyefavirenz + D-glucuronate + H+  (cytosol)
   Genes: 1169324.3.2578_56.peg

30. 8-hydroxy-Efavirenz Glucuronide beta-glucuronidase
   8-hydroxy-Efavirenz Glucuronide + H2O -> 8-hydroxy-Efavirenz + D-glucuronate + H+  (cytosol)
   Genes: 1169324.3.2578_56.peg

31. 5-aminosalicylic acid acetylation
   5-Aminosalicylic Acid (Mesalamine) + Acetyl-CoA -> N-Acetyl-5-Aminosalicylic Acid + CoA  (cytosol)
   Genes: 1169324.3.2389_48.peg

32. Acetaminophen glucuronide beta-glucuronidase
   Acetaminophen glucuronide + H2O -> acetaminophen/ paracetamol + D-glucuronate  (cytosol)
   Genes: 1169324.3.2578_56.peg

33. Acetaminophen Glucuronide beta-glucuronidase
   Acetaminophen Glucuronide + H2O -> acetaminophen/ paracetamol + D-glucuronate  (cytosol)
   Genes: 1169324.3.2578_56.peg

34. Acetyl 4-Aminobenzoylglycine Glucuronide beta-glucuronidase
   Acetyl 4-Aminobenzoylglycine Glucuronide + H2O -> Acetyl 4-Aminobenzoylglycine + D-glucuronate  (cytosol)
   Genes: 1169324.3.2578_56.peg

35. Glycerone Phosphate Phosphohydrolase (Fostamatinib), periplasmatic
   O2 [periplasm] + R788 (Fostamatinib) [periplasm] -> CO2 [periplasm] + H+ [cytosol] + phosphate [cytosol] + R406 [periplasm]

36. 4-Hydroxyalprazolam Glucuronide beta-glucuronidase
   4-Hydroxyalprazolam Glucuronide + H2O -> 4-Hydroxyalprazolam + D-glucuronate  (cytosol)
   Genes: 1169324.3.2578_56.peg

37. Alpha-Hydroxyalprazolam Glucuronide beta-glucuronidase
   Alpha-Hydroxyalprazolam Glucuronide + H2O -> Alpha-Hydroxyalprazolam + D-glucuronate  (cytosol)
   Genes: 1169324.3.2578_56.peg

38. Desmethylalfentanil Glucuronide (AM14 Glucuronide) beta-glucuronidase
   Desmethylalfentanil Glucuronide (AM14 Glucuronide) + H2O -> Desmethylalfentanil (AM14) + D-glucuronate + H+  (cytosol)
   Genes: 1169324.3.2578_56.peg

39. AM1c-glucuronide (cyclosporine) beta-glucuronidase
   AM1c-glucuronide (cyclosporine) + H2O -> AM1c (cyclosporine) + D-glucuronate  (cytosol)
   Genes: 1169324.3.2578_56.peg

40. N-(4-Hydroxyphenyl)Propanamide Glucuronide (AM5 Glucuronide) beta-glucuronidase
   N-(4-Hydroxyphenyl)Propanamide Glucuronide (AM5 Glucuronide) + H2O -> N-(4-Hydroxyphenyl)Propanamide (AM5) + D-glucuronate + H+  (cytosol)
   Genes: 1169324.3.2578_56.peg

41. Desmethylnoralfentanil Glucuronide (AM6 Glucuronide) beta-glucuronidase
   Desmethylnoralfentanil Glucuronide (AM6 Glucuronide) + H2O -> Desmethylnoralfentanil (AM6) + D-glucuronate + H+  (cytosol)
   Genes: 1169324.3.2578_56.peg

42. Carboxylamiodarone Glucuronide (M19) beta-glucuronidase
   Carboxylamiodarone Glucuronide (M19) + H2O -> Carboxylamiodarone (M12) + D-glucuronate + H+  (cytosol)
   Genes: 1169324.3.2578_56.peg

43. Amiodarone Glucuronide (M16) beta-glucuronidase
   Amiodarone Glucuronide (M16) + H2O -> Amiodarone + D-glucuronate + H+  (cytosol)
   Genes: 1169324.3.2578_56.peg

44. Amantadine M6 Glucuronide beta-glucuronidase
   Amantadine M6 Glucuronide + H2O -> Oxidation Product Of M3 M6 + D-glucuronate  (cytosol)
   Genes: 1169324.3.2578_56.peg

45. 4-Aminobenzoylglycine Glucuronide beta-glucuronidase
   4-Aminobenzoylglycine Glucuronide + H2O -> 4-Aminobenzoylglycine + D-glucuronate  (cytosol)
   Genes: 1169324.3.2578_56.peg

46. atorvastatin-acyl-glucuronide / G2 beta-glucuronidase
   atorvastatin-acyl-glucuronide / G2 -> atorvastatin-lactone + D-glucuronate  (cytosol)
   Genes: 1169324.3.2578_56.peg

47. atorvastatin-ether-glucuronide -G1 beta-glucuronidase
   atorvastatin-ether-glucuronide -G1 + 2 H2O -> atorvastatin-acid + 2 D-glucuronate  (cytosol)
   Genes: 1169324.3.2578_56.peg

48. atorvastatin-lactone-ether-glucuronide / G3 beta-glucuronidase
   atorvastatin-lactone-ether-glucuronide / G3 + H2O -> atorvastatin-lactone + D-glucuronate  (cytosol)
   Genes: 1169324.3.2578_56.peg

49. Bis-(P-Hydroxy-Phenyl)-Pyridyl-2-Methane Glucuronide beta-glucuronidase
   Bis-(P-Hydroxy-Phenyl)-Pyridyl-2-Methane Glucuronide + H2O -> (Bis-(P-Hydroxyphenyl)-Pyridyl-2-Methane + D-glucuronate + H+  (cytosol)
   Genes: 1169324.3.2578_56.peg

50. BILR M10 beta-glucuronidase
   BILR M10 + H2O -> BILR 355 + D-glucuronate + H+  (cytosol)
   Genes: 1169324.3.2578_56.peg

51. BILR M12 beta-glucuronidase
   BILR M12 + H2O -> BILR M7 + D-glucuronate + H+  (cytosol)
   Genes: 1169324.3.2578_56.peg

52. BILR M15 beta-glucuronidase
   BILR M15 + H2O -> BILR M14 + D-glucuronate + H+  (cytosol)
   Genes: 1169324.3.2578_56.peg

53. BILR M16 beta-glucuronidase
   BILR M16 + H2O -> BILR 355 + D-glucuronate + H+  (cytosol)
   Genes: 1169324.3.2578_56.peg

54. Bosentan Glucuronide beta-glucuronidase
   Bosentan Glucuronide + H2O -> Bosentan + D-glucuronate + H+  (cytosol)
   Genes: 1169324.3.2578_56.peg

55. Benzoic Acid Glucuronide beta-glucuronidase
   Benzoic Acid Glucuronide + H2O -> benzoate + D-glucuronate + H+  (cytosol)
   Genes: 1169324.3.2578_56.peg

56. Chloramphenicol Microbiota nitroreduction, periplasmatic
   Chloramphenicol [periplasm] + H+ [cytosol] + NADPH [cytosol] <-> H2O [cytosol] + NADP+ [cytosol] + Nitrosochloramphenicol [periplasm]

57. S-carboxy ibuprofen beta-glucuronidase
   S-carboxy ibuprofen glucuronide + H2O -> S-carboxy ibuprofen + D-glucuronate + H+  (cytosol)
   Genes: 1169324.3.2578_56.peg

58. Carbamazepine Glucuronide beta-glucuronidase
   Carbamazepine Glucuronide + H2O -> Carbamazepine + D-glucuronate  (cytosol)
   Genes: 1169324.3.2578_56.peg

59. Cytochrome Cbb3 oxidase (Ubiquinol), periplasmatic
   4 H+ [cytosol] + 0.5 O2 [cytosol] + Ubiquinol-8 [cytosol] -> H2O [cytosol] + 4 H+ [periplasm] + Ubiquinone-8 [cytosol]

60. CD6168 Glucuronide beta-glucuronidase
   CD6168 Glucuronide + H2O -> CD6168 + D-glucuronate + 2 H+  (cytosol)
   Genes: 1169324.3.2578_56.peg

61. Chloramphenicol 3-Glucuronide beta-glucuronidase
   Chloramphenicol 3-Glucuronide + H2O -> Chloramphenicol + D-glucuronate  (cytosol)
   Genes: 1169324.3.2578_56.peg

62. Carboxycelecoxib Glucuronide beta-glucuronidase
   Carboxycelecoxib Glucuronide + H2O -> Carboxycelecoxib + D-glucuronate + H+  (cytosol)
   Genes: 1169324.3.2578_56.peg

63. Celecoxib Glucuronide beta-glucuronidase
   Celecoxib Glucuronide + H2O -> Celecoxib + D-glucuronate  (cytosol)
   Genes: 1169324.3.2578_56.peg

64. Clopidogrel Acyl-Beta-D-Glucuronide beta-glucuronidase
   Clopidogrel Acyl-Beta-D-Glucuronide + H2O -> Clopidogrel Carboxylic Acid + D-glucuronate  (cytosol)
   Genes: 1169324.3.2578_56.peg

65. cerivastatin-M1-glucuronide beta-glucuronidase
   cerivastatin-M1-glucuronide + H2O -> cerivastatin-M1 + D-glucuronate  (cytosol)
   Genes: 1169324.3.2578_56.peg

66. cerivastatin-M23-glucuronide beta-glucuronidase
   cerivastatin-M23-glucuronide + H2O -> cerivastatin-M23 + D-glucuronate  (cytosol)
   Genes: 1169324.3.2578_56.peg

67. Clonazepam Microbiota nitroreduction, periplasmatic
   Clonazepam [periplasm] + 3 H+ [cytosol] + 3 NADPH [cytosol] <-> 7-Aminoclonazepam [periplasm] + 2 H2O [cytosol] + 3 NADP+ [cytosol]

68. Deaminated Amiodarone Glucuronide (M14) beta-glucuronidase
   Deaminated Amiodarone Glucuronide (M14) + H2O -> Deaminated Amiodarone (M5) + D-glucuronate  (cytosol)
   Genes: 1169324.3.2578_56.peg

69. Diclofenac Acyl Glucuronide beta-glucuronidase
   Diclofenac Acyl Glucuronide + H2O -> Diclofenac + D-glucuronate + H+  (cytosol)
   Genes: 1169324.3.2578_56.peg

70. Di-N-Desethylamiodarone Glucuronide Conjugate (DDEA_Glc) beta-glucuronidase
   Di-N-Desethylamiodarone Glucuronide Conjugate (DDEA_Glc) + H2O -> Di-N-Desethylamiodarone (DDEA) + D-glucuronate  (cytosol)
   Genes: 1169324.3.2578_56.peg

71. Desmethylastemozole Glucuronide beta-glucuronidase
   Desmethylastemozole Glucuronide + H2O -> Desmethylastemizole + D-glucuronate  (cytosol)
   Genes: 1169324.3.2578_56.peg

72. Digoxin 16-Glucuronide beta-glucuronidase
   Digoxin 16-Glucuronide + H2O -> Digoxin + D-glucuronate + H+  (cytosol)
   Genes: 1169324.3.2578_56.peg

73. Deleobuvir Glucuronide beta-glucuronidase
   Deleobuvir Glucuronide + H2O -> Deleobuvir + D-glucuronate + 2 H+  (cytosol)
   Genes: 1169324.3.2578_56.peg

74. Donepezil Metabolite M11 beta-glucuronidase
   Donepezil Metabolite M11 + H2O -> 6-O-Desmethyldonepezil + D-glucuronate  (cytosol)
   Genes: 1169324.3.2578_56.peg

75. Donepezil Metabolite M12 beta-glucuronidase
   Donepezil Metabolite M12 + H2O -> 5-O-Desmethyl Donepezil + D-glucuronate  (cytosol)
   Genes: 1169324.3.2578_56.peg

76. Donepezil Metabolite M13 beta-glucuronidase
   Donepezil Metabolite M13 + H2O -> Donepezil Metabolite M9 + D-glucuronate  (cytosol)
   Genes: 1169324.3.2578_56.peg

77. Donepezil Metabolite M14 beta-glucuronidase
   Donepezil Metabolite M14 + H2O -> Donepezil Metabolite M9 + D-glucuronate  (cytosol)
   Genes: 1169324.3.2578_56.peg

78. Etravarine Dihydroxylated Glucuronide beta-glucuronidase
   Etravarine Dihydroxylated Glucuronide + H2O -> Etravarine Dihydroxylated (M4, M5, M6) + D-glucuronate + H+  (cytosol)
   Genes: 1169324.3.2578_56.peg

79. Dihydroxyvoriconazole Glucuronide beta-glucuronidase
   Dihydroxyvoriconazole Glucuronide + H2O -> Dihydroxyvoriconazole + D-glucuronate + H+  (cytosol)
   Genes: 1169324.3.2578_56.peg

80. Dextrorphan O-Glucuronide beta-glucuronidase
   Dextrorphan O-Glucuronide + H2O -> Dextrorphan + D-glucuronate + H+  (cytosol)
   Genes: 1169324.3.2578_56.peg

81. Efavirenz Glucuronide beta-glucuronidase
   Efavirenz Glucuronide + H2O -> Efavirenz + D-glucuronate + H+  (cytosol)
   Genes: 1169324.3.2578_56.peg

82. Eltrombopag Glucuronide (M2) beta-glucuronidase
   Eltrombopag Glucuronide (M2) + H2O -> Eltrombopag + D-glucuronate + H+  (cytosol)
   Genes: 1169324.3.2578_56.peg

83. Eltrombopag M4 (Glucuronide Conjugate) beta-glucuronidase
   Eltrombopag M4 (Glucuronide Conjugate) + H2O -> D-glucuronate + H+ + Sb_Y (Intermediate Of M4)  (cytosol)
   Genes: 1169324.3.2578_56.peg

84. Estradiol-17-glucuronide beta-glucuronidase
   17beta-estradiol 3-glucosiduronic acid + H2O -> Estradiol c + D-glucuronate + H+  (cytosol)
   Genes: 1169324.3.2578_56.peg

85. Estriol-16-glucuronide beta-glucuronidase
   16-Glucuronide-estriol + H2O -> Estriol c + D-glucuronate + H+  (cytosol)
   Genes: 1169324.3.2578_56.peg

86. Estrone-3-glucuronide beta-glucuronidase
   estrone 3-glucosiduronic acid + H2O -> Estrone cytosol + D-glucuronate + H+  (cytosol)
   Genes: 1169324.3.2578_56.peg

87. Ezetimibe Glucuronide beta-glucuronidase
   Ezetimibe Glucuronide + H2O -> Ezetimibe + D-glucuronate  (cytosol)
   Genes: 1169324.3.2578_56.peg

88. Cytosine Deaminase (5-Fluorocytosine)
   5-Fluorocytosine + H2O + H+ -> 5-Fluorouracil + Ammonium  (cytosol)
   Genes: 1169324.3.1044.peg

89. Cytosine Deaminase (5-Fluorocytosine), periplasmatic
   5-Fluorocytosine + H2O + H+ -> 5-Fluorouracil + Ammonium  (periplasm)

90. fluvstatin-glucuronide beta-glucuronidase
   fluvstatin-glucuronide + H2O -> fluvastatin + D-glucuronate  (cytosol)
   Genes: 1169324.3.2578_56.peg

91. des-isopropyl-dihydro-fluvastatin-tetranor-glucuronide beta-glucuronidase
   des-isopropyl-dihydro-fluvastatin-tetranor-glucuronide + H2O -> des-isopropyl-dihydro-fluvastatin-tetranor + D-glucuronate  (cytosol)
   Genes: 1169324.3.2578_56.peg

92. Galantamine Glucuronide beta-glucuronidase
   Galantamine Glucuronide + H2O -> D-glucuronate + Galantamine  (cytosol)
   Genes: 1169324.3.2578_56.peg

93. Gemfibrozil 1-O-Beta-Glucuronide beta-glucuronidase
   Gemfibrozil 1-O-Beta-Glucuronide + H2O -> D-glucuronate + Gemfibrozil + H+  (cytosol)
   Genes: 1169324.3.2578_56.peg

94. M3 Glucuronide beta-glucuronidase
   M3 Glucuronide + H2O -> D-glucuronate + Gemfibrozil M3 (Benzoic Acid Metabolite) + H+  (cytosol)
   Genes: 1169324.3.2578_56.peg

95. M2 Glucuronide beta-glucuronidase
   M2 Glucuronide + H2O -> D-glucuronate + Gemfibrozil M2 (Benzyl Alcohol Metabolite) + H+  (cytosol)
   Genes: 1169324.3.2578_56.peg

96. M1 Glucuronide beta-glucuronidase
   M1 Glucuronide + H2O -> D-glucuronate + Gemfibrozil M1 (4-Ring Hydroxylated Metabolite) + H+  (cytosol)
   Genes: 1169324.3.2578_56.peg

97. glucuronide-thiomethyl-acetaminophen conjugate beta-glucuronidase
   glucuronide-thiomethyl-acetaminophen conjugate + H2O -> D-glucuronate + thiomethyl-conjugate-acetaminophen  (cytosol)
   Genes: 1169324.3.2578_56.peg

98. H+/K+ Gastric/Non-Gastric P-ATPase And ABC ATPase, periplasmatic, EC 3.6.3.10, 3.6.3.12
   ATP [cytosol] + H2O [cytosol] + potassium [periplasm] -> ADP [cytosol] + H+ [periplasm] + potassium [cytosol] + phosphate [cytosol]

99. Hesperetin 3 7-Diglucuronide beta-glucuronidase
   H2O + Hesperetin 3,7-Diglucuronide -> D-glucuronate + Hesperetin 7-O-Glucuronide (Aglycone Of Hesperidin)  (cytosol)
   Genes: 1169324.3.2578_56.peg

100. Hesperetin 7-O-Glucuronide (Aglycone Of Hesperidin) beta-glucuronidase
   H2O + Hesperetin 7-O-Glucuronide (Aglycone Of Hesperidin) -> D-glucuronate + Hesperetin  (cytosol)
   Genes: 1169324.3.2578_56.peg

101. Hesperetin 3 7-Diglucuronide beta-glucuronidase
   H2O + Hesperetin 3,7-Diglucuronide -> D-glucuronate + Hesperetin 3-O-Glucuronide (Aglycone Of Hesperidin)  (cytosol)
   Genes: 1169324.3.2578_56.peg

102. Hesperetin 3-O-Glucuronide (Aglycone Of Hesperidin) beta-glucuronidase
   H2O + Hesperetin 3-O-Glucuronide (Aglycone Of Hesperidin) -> D-glucuronate + Hesperetin  (cytosol)
   Genes: 1169324.3.2578_56.peg

103. Hesperetin 3-O-Glucuronide 7-Sulfate beta-glucuronidase
   H2O + Hesperetin 3-O-Glucuronide 7-Sulfate -> D-glucuronate + H+ + Hesperetin 7-O-Sulfate  (cytosol)
   Genes: 1169324.3.2578_56.peg

104. Hesperetin 7-O-Glucuronide 3-Sulfate beta-glucuronidase
   H2O + Hesperetin 7-O-Glucuronide 3-Sulfate -> D-glucuronate + H+ + Hesperetin 3-O-Sulfate  (cytosol)
   Genes: 1169324.3.2578_56.peg

105. ibuprofen acyl glucuronide beta-glucuronidase
   H2O + ibuprofen acyl glucuronide -> D-glucuronate + H+ + ibuprofen-S  (cytosol)
   Genes: 1169324.3.2578_56.peg

106. Indomethacin Glucuronide beta-glucuronidase
   H2O + Indomethacin Glucuronide -> D-glucuronate + H+ + Indomethacin  (cytosol)
   Genes: 1169324.3.2578_56.peg

107. Indanyl Glucuronide M1 beta-glucuronidase
   H2O + Indanyl Glucuronide M1 -> D-glucuronate + H+ + Indinavir  (cytosol)
   Genes: 1169324.3.2578_56.peg

108. 5-aminosalicylic acid acetylation
   Acetyl-CoA + Isoniazid <-> N-Acetylisoniazid + CoA  (cytosol)
   Genes: 1169324.3.2389_48.peg

109. Isosorbide 5-Mononitrate 2-Beta-D-Glucuronide beta-glucuronidase
   H2O + Isosorbide 5-Mononitrate 2-Beta-D-Glucuronide -> D-glucuronate + Isosorbide 5-Mononitrate  (cytosol)
   Genes: 1169324.3.2578_56.peg

110. Ketoprofen Glucuronide beta-glucuronidase
   H2O + Ketoprofen Glucuronide -> D-glucuronate + H+ + Ketoprofen (2-(3-Benzoylphenyl)Propionic Acid)  (cytosol)
   Genes: 1169324.3.2578_56.peg

111. Losartan-N1-glucuronide beta-glucuronidase
   H2O + Losartan-N1-glucuronide -> D-glucuronate + H+ + Losartan  (cytosol)
   Genes: 1169324.3.2578_56.peg

112. Losartan-M4 (glucuronide derivative) beta-glucuronidase
   H2O + Losartan-M4 (glucuronide derivative) -> D-glucuronate + H+ + Losartan-E3174/ losartan-M6  (cytosol)
   Genes: 1169324.3.2578_56.peg

113. Losartan-N2-glucuronide / Losartan-M7 beta-glucuronidase
   H2O + Losartan-N2-glucuronide / Losartan-M7 -> D-glucuronate + H+ + Losartan  (cytosol)
   Genes: 1169324.3.2578_56.peg

114. Midazolam-glucuronide beta-glucuronidase
   H2O + Midazolam-Glucuronide -> D-glucuronate + H+ + Midazolam  (cytosol)
   Genes: 1169324.3.2578_56.peg

115. Midazolam Glucuronide beta-glucuronidase
   H2O + Midazolam Glucuronide -> D-glucuronate + Midazolam  (cytosol)
   Genes: 1169324.3.2578_56.peg

116. Misonidazole Glucuronide beta-glucuronidase
   H2O + Misonidazole Glucuronide -> D-glucuronate + Misonidazole  (cytosol)
   Genes: 1169324.3.2578_56.peg

117. Morphine 3-Glucuronide beta-glucuronidase
   H2O + Morphine 3-Glucuronide -> D-glucuronate + H+ + Morphine  (cytosol)
   Genes: 1169324.3.2578_56.peg

118. Morphine 6-Glucuronide beta-glucuronidase
   H2O + Morphine 6-Glucuronide -> D-glucuronate + H+ + Morphine  (cytosol)
   Genes: 1169324.3.2578_56.peg

119. Metronidazole Beta-D-Glucuronide beta-glucuronidase
   H2O + Metronidazole Beta-D-Glucuronide -> D-glucuronate + Metronidazole  (cytosol)
   Genes: 1169324.3.2578_56.peg

120. Nisoldipine (M5) Glucuronide beta-glucuronidase
   H2O + Nisoldipine (M5) Glucuronide -> D-glucuronate + H+ + Nisoldipine (M5)  (cytosol)
   Genes: 1169324.3.2578_56.peg

121. Norverapamil Glucuronide beta-glucuronidase
   H2O + H+ + Norverapamil Glucuronide -> D-glucuronate + Norverapamil  (cytosol)
   Genes: 1169324.3.2578_56.peg

122. beta-glucuronidase reaction product export Norverapamil, periplasmatic
   Norverapamil [cytosol] -> Norverapamil [periplasm]

123. Nitrazepam Microbiota nitroreduction, periplasmatic
   3 H+ [periplasm] + 3 NADPH [cytosol] + Nitrazepam, Benzalin, Neozepam [periplasm] <-> 7-Amino Nitrozepam [periplasm] + 2 H2O [periplasm] + 3 NADP+ [cytosol]

124. N-Hydroxylated Phenacetin Glucuronide beta-glucuronidase
   N-Hydroxylated Phenacetin Glucuronide + H2O -> N-Hydroxylated Phenacetin + D-glucuronate  (cytosol)
   Genes: 1169324.3.2578_56.peg

125. O-Desmethylepigalantamine Glucuronide beta-glucuronidase
   H2O + O-Desmethylepigalantamine Glucuronide -> D-glucuronate + O-Desmethylepigalantamine  (cytosol)
   Genes: 1169324.3.2578_56.peg

126. O-Desmethylgalantamine Glucuronide beta-glucuronidase
   H2O + O-Desmethylgalantamine Glucuronide -> D-glucuronate + O-Desmethylgalantamine  (cytosol)
   Genes: 1169324.3.2578_56.peg

127. Etravarine Monohydroxylated Glucuronide (M7) beta-glucuronidase
   H2O + Etravarine Monohydroxylated Glucuronide (M7) -> D-glucuronate + H+ + Etravarine Monohydroxylated (M1, M2, M3)  (cytosol)
   Genes: 1169324.3.2578_56.peg

128. Phenobarbital O-Glucuronide beta-glucuronidase
   H2O + Phenobarbital O-Glucuronide -> D-glucuronate + P-Hydroxyphenobarbital  (cytosol)
   Genes: 1169324.3.2578_56.peg

129. 3-(3-Hydroxyphenyl)Propionate Glucuronide beta-glucuronidase
   H2O + 3-(3-Hydroxyphenyl)Propionate Glucuronide -> D-glucuronate + p-hydroxyphenylpropionic acid  (cytosol)
   Genes: 1169324.3.2578_56.peg

130. Phenacetin Glucuronide beta-glucuronidase
   H2O + Phenacetin Glucuronide -> N-Hydroxylated Phenacetin + D-glucuronate  (cytosol)
   Genes: 1169324.3.2578_56.peg

131. Probenecid Acyl Beta-D-Glucuronide beta-glucuronidase
   H2O + Probenecid Acyl Beta-D-Glucuronide -> D-glucuronate + H+ + Probenecid  (cytosol)
   Genes: 1169324.3.2578_56.peg

132. Prontosil Glucuronide beta-glucuronidase
   H2O + Prontosil Glucuronide -> D-glucuronate + Prontosil  (cytosol)
   Genes: 1169324.3.2578_56.peg

133. Propranolol Glucuronide beta-glucuronidase
   H2O + Propranolol Glucuronide -> D-glucuronate + Propranolol  (cytosol)
   Genes: 1169324.3.2578_56.peg

134. Paroxetine Mii Glucuronide beta-glucuronidase
   H2O + Paroxetine Mii Glucuronide -> D-glucuronate + H+ + Paroxetine Mii  (cytosol)
   Genes: 1169324.3.2578_56.peg

135. Paroxetine Mi Glucuronide beta-glucuronidase
   H2O + Paroxetine Mi Glucuronide -> D-glucuronate + H+ + Paroxetine Mi  (cytosol)
   Genes: 1169324.3.2578_56.peg

136. pitavastatin-glucuronide beta-glucuronidase
   2 H2O + pitavastatin-glucuronide -> 2 D-glucuronate + 2 H+ + pitavastatin  (cytosol)
   Genes: 1169324.3.2578_56.peg

137. pravastatin glucuronide beta-glucuronidase
   H2O + pravastatin glucuronide -> D-glucuronate + pravastatin  (cytosol)
   Genes: 1169324.3.2578_56.peg

138. Lactam N-Glucuronide Of R406 beta-glucuronidase
   H2O + Lactam N-Glucuronide Of R406 -> D-glucuronate + H+ + R406  (cytosol)
   Genes: 1169324.3.2578_56.peg

139. Glucuronide R529 beta-glucuronidase
   H2O + Glucuronide R529 -> D-glucuronate + H+ + R529  (cytosol)
   Genes: 1169324.3.2578_56.peg

140. Regorafenib-glucuronide beta-glucuronidase
   H2O + regorafenib-N-ß-glucuronide -> D-glucuronate + H+ + Regorafenib  (cytosol)
   Genes: 1169324.3.2578_56.peg

141. Repaglinide Acyl-Beta-D-Glucuronide beta-glucuronidase
   H2O + Repaglinide Acyl-Beta-D-Glucuronide -> D-glucuronate + H+ + Repaglinide  (cytosol)
   Genes: 1169324.3.2578_56.peg

142. SKF 104557 Carbamyl Glucuronide beta-glucuronidase
   H2O + SKF 104557 Carbamyl Glucuronide -> CO2 + D-glucuronate + H+ + SKF 104557 (N-Despropyl Ropinirole)  (cytosol)
   Genes: 1169324.3.2578_56.peg

143. SKF 96990 Glucuronide beta-glucuronidase
   H2O + SKF 96990 Glucuronide -> D-glucuronate + SKF 96990  (cytosol)
   Genes: 1169324.3.2578_56.peg

144. SKF 89124 Glucuronide beta-glucuronidase
   H2O + SKF 89124 Glucuronide -> D-glucuronate + Hydroxy Ropinirole  (cytosol)
   Genes: 1169324.3.2578_56.peg

145. rosuvastatin-glucuronide beta-glucuronidase
   2 H2O + rosuvastatin-glucuronide -> 2 D-glucuronate + 2 H+ + rosuvastatin  (cytosol)
   Genes: 1169324.3.2578_56.peg

146. R-6-Hydroxywarfarin Glucuronate beta-glucuronidase
   R-6-Hydroxywarfarin Glucuronate + H2O -> R-6-Hydroxywarfarin + D-glucuronate + 2 H+  (cytosol)
   Genes: 1169324.3.2578_56.peg

147. R-7-Hydroxy Warfarin Glucuronate beta-glucuronidase
   R-7-Hydroxy Warfarin Glucuronate + H2O -> R-7-Hydroxywarfarin + D-glucuronate + 2 H+  (cytosol)
   Genes: 1169324.3.2578_56.peg

148. R-8-Hydroxywarfarin Glucuronate beta-glucuronidase
   R-8-Hydroxywarfarin Glucuronate + H2O -> R-8-Hydroxywarfarin + D-glucuronate + 2 H+  (cytosol)
   Genes: 1169324.3.2578_56.peg

149. SCH 488128 beta-glucuronidase
   H2O + SCH 488128 -> Ezetimibe + D-glucuronate  (cytosol)
   Genes: 1169324.3.2578_56.peg

150. SCH 57871 Glucuronide beta-glucuronidase
   H2O + SCH 57871 Glucuronide -> D-glucuronate + SCH 57871  (cytosol)
   Genes: 1169324.3.2578_56.peg

151. Selenate reductase (2-demethylmenaquinone), periplasmatic
   2-Demethylmenaquinol 8 [cytosol] + selenate [periplasm] -> 2-Demethylmenaquinone 8 [cytosol] + H2O [periplasm] + selenite [periplasm]

152. Selenate reductase (Menaquinol), periplasmatic
   Menaquinol 8 [cytosol] + selenate [periplasm] -> H2O [periplasm] + Menaquinone 8 [cytosol] + selenite [periplasm]

153. Nw 1689 Acyl Glucuronide beta-glucuronidase
   H2O + Nw 1689 Acyl Glucuronide -> D-glucuronate + H+ + Nw 1689 (N-Dealkylated Safinamide)  (cytosol)
   Genes: 1169324.3.2578_56.peg

154. Sulfathiazole Glucuronide beta-glucuronidase
   H2O + Sulfathiazole Glucuronide -> D-glucuronate + Sulfathiazole  (cytosol)
   Genes: 1169324.3.2578_56.peg

155. simvastatin-acyl-glucuronide beta-glucuronidase
   H2O + simvastatin-acyl-glucuronide -> D-glucuronate + H+ + simvastatin dihydroxy acid form  (cytosol)
   Genes: 1169324.3.2578_56.peg

156. 2-Sulfamoylacetylphenol Glucuronide beta-glucuronidase
   H2O + 2-Sulfamoylacetylphenol Glucuronide -> D-glucuronate + H+ + 2-Sulfamoylacetylphenol  (cytosol)
   Genes: 1169324.3.2578_56.peg

157. SN38 glucuronide beta-glucuronidase
   H2O + SN38 glucuronide -> D-glucuronate + H+ + SN-38  (cytosol)
   Genes: 1169324.3.2578_56.peg

158. Sulfinpyrazone Glucuronide beta-glucuronidase
   H2O + Sulfinpyrazone Glucuronide -> D-glucuronate + Sulfinpyrazone  (cytosol)
   Genes: 1169324.3.2578_56.peg

159. Sulfinpyrazone Sulfone Glucuronide beta-glucuronidase
   H2O + Sulfinpyrazone Sulfone Glucuronide -> D-glucuronate + Sulfinpyrazone Sulfone  (cytosol)
   Genes: 1169324.3.2578_56.peg

160. Sitagliptin M3 (Ether Glucuronide Conjugate Of A Hydroxylated Derivative) beta-glucuronidase
   H2O + Sitagliptin M3 (Ether Glucuronide Conjugate Of A Hydroxylated Derivative) -> D-glucuronate + Sitagliptin  (cytosol)
   Genes: 1169324.3.2578_56.peg

161. Sitagliptin M4 (N-Carbomyl Glucuronide Conjugate) beta-glucuronidase
   H2O + H+ + Sitagliptin M4 (N-Carbomyl Glucuronide Conjugate) -> CO2 + D-glucuronate + Sitagliptin  (cytosol)
   Genes: 1169324.3.2578_56.peg

162. S-4-Hydroxywarfarin Glucuronate beta-glucuronidase
   S-4-Hydroxywarfarin Glucuronate + H2O -> S-4-Hydroxywarfarin + D-glucuronate + 2 H+  (cytosol)
   Genes: 1169324.3.2578_56.peg

163. S-6-Hydroxywarfarin Glucuronate beta-glucuronidase
   S-6-Hydroxywarfarin Glucuronate + H2O -> S-6-Hydroxywarfarin + D-glucuronate + 2 H+  (cytosol)
   Genes: 1169324.3.2578_56.peg

164. N-(2-Methyl-3-Chlorophenyl)-Anthranilic Acid beta-glucuronidase
   H2O + N-(2-Methyl-3-Chlorophenyl)-Anthranilic Acid -> D-glucuronate + H+ + Tolfenamic Acid  (cytosol)
   Genes: 1169324.3.2578_56.peg

165. Troglitazone Glucuronide beta-glucuronidase
   H2O + Troglitazone Glucuronide -> D-glucuronate + Troglitazone  (cytosol)
   Genes: 1169324.3.2578_56.peg

166. NAD(P) transhydrogenase, periplasmatic, EC 1.6.1.1
   2 H+ [periplasm] + NADH [cytosol] + NADP+ [cytosol] -> 2 H+ [cytosol] + NAD+ [cytosol] + NADPH [cytosol]

167. N-(2-Hydroxymethyl-3-Chlorophenyl)-Anthranilic Acid beta-glucuronidase
   H2O + N-(2-Hydroxymethyl-3-Chlorophenyl)-Anthranilic Acid -> D-glucuronate + H+ + Tolfenamic Acid 2  (cytosol)
   Genes: 1169324.3.2578_56.peg

168. N-(2-Hydroxymethyl-3-Chloro-4-Hydroxyphenyl)-Anthranilic Acid beta-glucuronidase
   H2O + N-(2-Hydroxymethyl-3-Chloro-4-Hydroxyphenyl)-Anthranilic Acid -> D-glucuronate + H+ + Tolfenamic Acid 2A  (cytosol)
   Genes: 1169324.3.2578_56.peg

169. N-(2-Formyl-3-Chlorophenyl) Anthranilic Acid beta-glucuronidase
   H2O + N-(2-Formyl-3-Chlorophenyl) Anthranilic Acid -> D-glucuronate + H+ + Tolfenamic Acid 3  (cytosol)
   Genes: 1169324.3.2578_56.peg

170. Tolfenamic Acid M4A beta-glucuronidase
   H2O + Tolfenamic Acid M4A -> D-glucuronate + H+ + Tolfenamic Acid 1A  (cytosol)
   Genes: 1169324.3.2578_56.peg

171. N-(2-Methyl-3- Chloro-4-Hydroxyphenyl)-Anthranilic Acid beta-glucuronidase
   H2O + N-(2-Methyl-3- Chloro-4-Hydroxyphenyl)-Anthranilic Acid -> D-glucuronate + H+ + Tolfenamic Acid 1A  (cytosol)
   Genes: 1169324.3.2578_56.peg

172. Tolfenamic Acid M5A beta-glucuronidase
   H2O + Tolfenamic Acid M5A -> D-glucuronate + Tolfenamic Acid 1B  (cytosol)
   Genes: 1169324.3.2578_56.peg

173. Tolfenamic Acid M5B beta-glucuronidase
   H2O + Tolfenamic Acid M5B -> D-glucuronate + N-(2-Methyl-3-Chloro-5-Hydroxyphenyl)-Anthranilic Acid  (cytosol)
   Genes: 1169324.3.2578_56.peg

174. N-(2-Methyl-3-Chloro-5-Hydroxyphenyl)-Anthranilic Acid beta-glucuronidase
   H2O + N-(2-Methyl-3-Chloro-5-Hydroxyphenyl)-Anthranilic Acid -> D-glucuronate + H+ + Tolfenamic Acid 1B  (cytosol)
   Genes: 1169324.3.2578_56.peg

175. N-(2-Carboxy-3-Chlorophenyl)-Anthranilic Acid beta-glucuronidase
   H2O + N-(2-Carboxy-3-Chlorophenyl)-Anthranilic Acid -> D-glucuronate + H+ + Tolfenamic Acid 4  (cytosol)
   Genes: 1169324.3.2578_56.peg

176. N-(2-Methyl-3-Chloro-4-Metoxyphenyl)-Anthranilic Acid beta-glucuronidase
   H2O + N-(2-Methyl-3-Chloro-4-Metoxyphenyl)-Anthranilic Acid -> D-glucuronate + H+ + Tolfenamic Acid 1X  (cytosol)
   Genes: 1169324.3.2578_56.peg

177. Telmisartan Glucuronide beta-glucuronidase
   H2O + Telmisartan Glucuronide -> D-glucuronate + H+ + Telmisartan  (cytosol)
   Genes: 1169324.3.2578_56.peg

178. Tolcapone N-Acetyl Amino Glucuronide beta-glucuronidase
   H2O + Tolcapone N-Acetyl Amino Glucuronide -> D-glucuronate + Tolcapone N-Acetyl Amino Metabolite  (cytosol)
   Genes: 1169324.3.2578_56.peg

179. Tolcapone Amine Glucuronide beta-glucuronidase
   H2O + Tolcapone Amine Glucuronide -> D-glucuronate + Tolcapone Amine Derivative  (cytosol)
   Genes: 1169324.3.2578_56.peg

180. Tolcapone 3-Beta-D-Glucuronide beta-glucuronidase
   H2O + Tolcapone 3-Beta-D-Glucuronide -> D-glucuronate + Tolcapone  (cytosol)
   Genes: 1169324.3.2578_56.peg

181. Tempol 1-O-Glucuronide And 4-O-Glucoside beta-glucuronidase
   H2O + Tempol 1-O-Glucuronide And 4-O-Glucoside -> D-glucuronate + H+ + Tempol 4-O-Glucoside  (cytosol)
   Genes: 1169324.3.2578_56.peg

182. Tempol 4-O-Glucuronide beta-glucuronidase
   H2O + Tempol 4-O-Glucuronide -> D-glucuronate + H+ + Tempol Hydroxylamine  (cytosol)
   Genes: 1169324.3.2578_56.peg

183. thiomethyl-sulphoxide-acetaminophen-glucuronide beta-glucuronidase
   H2O + thiomethyl-sulphoxide-acetaminophen-glucuronide -> D-glucuronate + thiomethyl-sulphoxide-conjugate-acetaminophen  (cytosol)
   Genes: 1169324.3.2578_56.peg

184. Eltrombopag M3 (Glucuronide Conjugate) beta-glucuronidase
   2 S-Adenosyl-L-homocysteine + Eltrombopag M3 (Glucuronide Conjugate) + 4 H+ + 2 NADH -> 2 S-Adenosyl-L-methionine + D-glucuronate + 2 NAD+ + Sb-611855 (Intermediate Of M3)  (cytosol)
   Genes: 1169324.3.2578_56.peg

185. glucuronide-conjugate of 3-methoxy-acetaminophen beta-glucuronidase
   S-Adenosyl-L-methionine + glucuronide-conjugate of 3-methoxy-acetaminophen + H2O -> 3-methoxy-acetaminophen + S-Adenosyl-L-homocysteine + D-glucuronate + H+  (cytosol)
   Genes: 1169324.3.2578_56.peg

Genes: 1169324.3.2578_56.peg, 1169324.3.3154_36.peg, 1169324.3.2389_48.peg, 1169324.3.1044.peg

Subsystem: Drug metabolism